NausubeliERTm2 (maureencarey/paradigm): Nitrogen metabolism
Organism: an organism or community that the file does not name
3 reactions and 2 genes.
The model file names no subsystems; reactions are grouped by the subsystem or pathway that their identifiers have in BiGG, VMH, KEGG or MetaCyc, so a group may be only a fragment of its pathway.

1. Nitrate reductase (NADH), EC 1.7.1.1, 1.7.1.2
   H+ + NADH + Nitrate -> H2O + NAD+ + Nitrite  (cytosol)
   Genes: NERG_00189-t26_1-p1

2. Urea carboxylase, EC 6.3.4.6
   ATP + Bicarbonate + Urea -> ADP + Allophanate + H+ + Phosphate  (cytosol)
   Genes: NERG_02227-t26_1-p1

3. Allophanate hydrolase, EC 3.5.1.54
   Allophanate + H2O + 3 H+ -> 2 CO2 + 2 Ammonium  (cytosol)
   Genes: NERG_02227-t26_1-p1

Genes: NERG_00189-t26_1-p1, NERG_02227-t26_1-p1